One subsystem of SRR9206346.asm1 (Gibbons-Lab/2021_microbiome_course_data), a genome-scale metabolic model of an organism or community that the file does not name: 3 reactions and 2 genes.
The model file names no subsystems; reactions are grouped by the subsystem or pathway that their identifiers have in BiGG, VMH, KEGG or MetaCyc, so a group may be only a fragment of its pathway.

- (S)-3-Methyl-2-oxopentanoate + L-Glutamate <=> 2-Oxoglutarate + L-Isoleucine in the cytosol. Branched-chain-amino-acid transaminase, encoded by k141_14_104.
- (S)-3-Methyl-2-oxopentanoate + CoA + 4 H+ + NAD+ => CO2 + 2-methylbutanoyl-CoA + NADH in the cytosol. OIVD2E, no gene assigned.
- 3-Methyl-2-oxobutanoate + CoA + Oxidized ferredoxin => CO2 + Reduced ferredoxin + H+ + Isobutyryl-CoA in the cytosol. VOR2bE, encoded by k141_49_156.

Subsystem: Stickland Reaction